One subsystem of Automatically generated model for Zebrafish-Muscle-wt - Zebrafish-Muscle-wt (SimonLammmm/ad-pd-retinoid), a genome-scale metabolic model of an organism or community that the file does not name: 7 reactions.
The model file names no subsystems; reactions are grouped by the subsystem or pathway that their identifiers have in BiGG, VMH, KEGG or MetaCyc, so a group may be only a fragment of its pathway.

- FAD [mitochondrial matrix] + Palmitoyl-CoA (n-C16:0CoA) [membrane] => FADH2 [mitochondrial matrix] + Trans-Hexadec-2-enoyl-CoA [mitochondrial matrix]. Palmitoyl-CoA:oxygen 2-oxidoreductase [mitochondria] (EC 1.3.99.13, 1.3.99.3), no gene assigned. KEGG R01279.
- FAD [mitochondrial matrix] + Palmitoyl-CoA (n-C16:0CoA) [membrane] => FADH2 [mitochondrial matrix] + Trans-Hexadec-2-enoyl-CoA [mitochondrial matrix]. Palmitoyl-CoA:oxygen 2-oxidoreductase [mitochondrial inner membrane] (EC 1.3.99.3), no gene assigned. KEGG R01279.
- FAD + Octanoyl-CoA (n-C8:0CoA) => FADH2 + Trans-Oct-2-enoyl-CoA in the mitochondrial matrix. Octanoyl-CoA:oxygen 2-oxidoreductase [mitochondria] (EC 1.3.99.13, 1.3.99.3), no gene assigned. KEGG R03777.
- FAD + Dodecanoyl-CoA (n-C12:0CoA) => FADH2 + Trans-Dodec-2-enoyl-CoA in the mitochondrial matrix. Lauroyl-CoA:(acceptor) 2,3-oxidoreductase [mitochondria] (EC 1.3.99.13, 1.3.99.3), no gene assigned. KEGG R03857.
- FAD [mitochondrial matrix] + Tetradecanoyl-CoA (n-C14:0CoA) [membrane] => FADH2 [mitochondrial matrix] + Trans-Tetradec-2-enoyl-CoA [membrane]. Tetradecanoyl-CoA:(acceptor) 2,3-oxidoreductase [mitochondria] (EC 1.3.99.13, 1.3.99.3), no gene assigned. KEGG R03990.
- FAD + Hexanoyl-CoA (n-C6:0CoA) => FADH2 + Trans-Hex-2-enoyl-CoA in the mitochondrial matrix. Hexanoyl-CoA:(acceptor) 2,3-oxidoreductase [mitochondria] (EC 1.3.99.13, 1.3.99.3, 1.3.8.1), no gene assigned. KEGG R04751.
- FAD + Decanoyl-CoA (n-C10:0CoA) => FADH2 + Trans-Dec-2-enoyl-CoA in the mitochondrial matrix. Decanoyl-CoA:(acceptor) 2,3-oxidoreductase [mitochondria] (EC 1.3.99.13, 1.3.99.3), no gene assigned. KEGG R04754.

Subsystem: Fatty Acid Degradation